One subsystem of 2585118.3 (emmamglass/ProbioticsAndWomensHealth), a genome-scale metabolic model of Alistipes communis: 20 reactions and 26 genes.
The model file names no subsystems; reactions are grouped by the subsystem or pathway that their identifiers have in BiGG, VMH, KEGG or MetaCyc, so a group may be only a fragment of its pathway.
Identifiers like apm:HIMB5_00002710 are KEGG genes, often of other species, which seem to stand in for this genome's matching genes.

- Creatine + H2O => Urea + Sarcosine in the cytosol. Creatine amidinohydrolase (EC 3.5.3.3), encoded by apm:HIMB5_00002710.
- H2O + O2 + Sarcosine => H2O2 + Glycine + Formaldehyde in the cytosol. SARCOX-RXN (EC 1.5.3.1), encoded by dei:C4375_01245 or thv:ADU37_CDS13540.
- L-Serine + Tetrahydrofolate <=> H2O + Glycine + 5-10-Methylenetetrahydrofolate in the cytosol. 5,10-Methylenetetrahydrofolate:glycine hydroxymethyltransferase (EC 2.1.2.1), encoded by acou:A5CBH24_23460.
- Acetyl-CoA + Glycine <=> L-2-Amino-acetoacetate + CoA in the cytosol. Acetyl-Coa:Glycine C-Acetyltransferase (EC 2.3.1.29), encoded by acou:A5CBH24_11020 or acou:A5CBH24_09830.
- NAD + L-Threonine <=> NADH + H+ + L-2-Amino-acetoacetate in the cytosol. L-Threonine:NAD+ oxidoreductase (EC 1.1.1.103), encoded by spib:G8759_17270.
- Glycine + H+ + Lipoylprotein <=> S-Aminomethyldihydrolipoylprotein + CO2 in the cytosol. Glycine-Cleavage Complex (Lipoylprotein), Mitochondrial (EC 1.4.4.2), encoded by acou:A5CBH24_15470.
- Tetrahydrofolate + S-Aminomethyldihydrolipoylprotein <=> NH3 + 5-10-Methylenetetrahydrofolate + Dihydrolipolprotein in the cytosol. S-Aminomethyldihydrolipoylprotein:(6S)-Tetrahydrofolate Aminomethyltransferase (Ammonia-Forming) (EC 2.1.2.10), encoded by acou:A5CBH24_08410.
- Dihydrolipolprotein + NAD <=> Lipoylprotein + NADH + H+ in the cytosol. dihydrolipoylprotein:NAD+ oxidoreductase (EC 1.8.1.4), encoded by sedi:EBB79_23925 or pbt:ING2E5B_1727 or acou:A5CBH24_25070.
- L-Homoserine + NAD <=> L-Aspartate4-semialdehyde + NADH + H+ in the cytosol. Homoserine Dehydrogenase (EC 1.1.1.3), encoded by acou:A5CBH24_18120.
- NADP + L-Homoserine <=> NADPH + H+ + L-Aspartate4-semialdehyde in the cytosol. Homoserine Dehydrogenase (EC 1.1.1.3), encoded by acou:A5CBH24_18120.
- NADPH + H+ + 4-Phospho-L-aspartate <=> NADP + Phosphate + L-Aspartate4-semialdehyde in the cytosol. Aspartate-Semialdehyde Dehydrogenase (EC 1.2.1.11), encoded by kci:CKCE_0405 or acou:A5CBH24_16440.
- L-Aspartate + ATP <=> 4-Phospho-L-aspartate + ADP in the cytosol. Aspartate Kinase (EC 2.7.2.4), encoded by acou:A5CBH24_18120 or acou:A5CBH24_16320.
- O-Phospho-L-homoserine + H2O => L-Threonine + Phosphate in the cytosol. O-Phospho-L-homoserine phospho-lyase (adding water) (EC 4.2.3.1, 4.2.99.2), encoded by acou:A5CBH24_18100 or cai:Caci_2716.
- Glycerate + NAD <=> Hydroxypyruvate + NADH + H+ in the cytosol. D-Glycerate Dehydrogenase (EC 1.1.1.26, 1.1.1.29, 1.1.1.81), encoded by acou:A5CBH24_22030.
- phosphoserine + 2-Oxoglutarate <=> 3-Phosphonooxypyruvate + L-Glutamate in the cytosol. 3Php Transaminase (EC 2.6.1.52), encoded by acou:A5CBH24_24500.
- 3-Phosphoglycerate + NAD <=> NADH + H+ + 3-Phosphonooxypyruvate in the cytosol. Phosphoglycerate Dehydrogenase (EC 1.1.1.95), encoded by acou:A5CBH24_24490.
- H2O + phosphoserine => Phosphate + L-Serine in the cytosol. L-O-Phosphoserine phosphohydrolase (EC 3.1.3.3), encoded by pcat:Pcatena_05720 or acou:A5CBH24_25040.
- L-Serine => NH3 + Pyruvate in the cytosol. L-Serine Ammonia-Lyase (EC 4.2.1.13, 4.3.1.17, 4.3.1.19), encoded by acou:A5CBH24_07210.
- L-Serine + Indoleglycerol phosphate <=> H2O + L-Tryptophan + Glyceraldehyde3-phosphate in the cytosol. Tryptophan Synthase (EC 4.2.1.20), encoded by acou:A5CBH24_08880.
- L-Serine + CDP-diacylglycerol <=> CMP + H+ + ps_BS in the cytosol. Cdp-Diacylglycerol:L-Serine 3-Phosphatidyltransferase (EC 2.7.8.8), encoded by acou:A5CBH24_05880.

Genes: apm:HIMB5_00002710, sedi:EBB79_23925, pbt:ING2E5B_1727, acou:A5CBH24_25070, acou:A5CBH24_18120, acou:A5CBH24_16320, acou:A5CBH24_18100, cai:Caci_2716, kci:CKCE_0405, acou:A5CBH24_16440, acou:A5CBH24_23460, acou:A5CBH24_22030, acou:A5CBH24_11020, acou:A5CBH24_09830, acou:A5CBH24_24500, acou:A5CBH24_24490, acou:A5CBH24_15470, acou:A5CBH24_07210, pcat:Pcatena_05720, acou:A5CBH24_25040, acou:A5CBH24_08880, acou:A5CBH24_05880, dei:C4375_01245, thv:ADU37_CDS13540, acou:A5CBH24_08410, spib:G8759_17270

Subsystem: Glycine, serine and threonine metabolism